AGORA2 Enterococcus faecalis ERV41: Cholesterol metabolism
Organism: Enterococcus faecalis ERV41
5 reactions and 6 genes.

reaction | equation | compartment | EC | gene rule | PMID
DMATT: Dimethylallyltranstransferase | Dimethylallyl diphosphate + Isopentenyl diphosphate → Geranyl diphosphate + Diphosphate | cytosol | 2.5.1.1 | unknown genes and HMPREF1334_RS15280 | -
GRTT: Geranyltranstransferase | Geranyl diphosphate + Isopentenyl diphosphate → Farnesyl diphosphate + Diphosphate | cytosol | 2.5.1.10 | unknown genes and HMPREF1334_RS15280) or HMPREF1334_RS15280 | -
FRTT: Farnesyltranstransferase | Farnesyl diphosphate + Isopentenyl diphosphate → 2-trans,6-trans,10-trans-geranylgeranyl diphosphate(3-) + Diphosphate | cytosol | 2.5.1.29 | (HMPREF1334_RS14425 or HMPREF1334_RS06190) or HMPREF1334_RS14430 | -
FT: Farnesyltranstransferase (Trans, Trans, Cis-Geranylgeranyl Diphosphate-Generating) | Farnesyl diphosphate + Isopentenyl diphosphate → Diphosphate + trans,trans,cis-Geranylgeranyl diphosphate | cytosol | 2.5.1.- | HMPREF1334_RS14135 | -
SQLE: Squalene epoxidase (nad[c]) | H+ + NADH + O2 + squalene → (S)-2,3-epoxysqualene + H2O + NAD+ | cytosol | - | WP_002383705.1 | -

Genes: HMPREF1334_RS15280, HMPREF1334_RS14425, HMPREF1334_RS06190, HMPREF1334_RS14430, HMPREF1334_RS14135, WP_002383705.1